One subsystem of 180_genome (pavan-kumar-s/community_modelling), a genome-scale metabolic model of an organism or community that the file does not name: 25 reactions and 1 gene.

1. 2,5-dioxopentanoate:NADP+ 5-oxidoreductase, EC 1.2.1.3, 1.1.1.70
   H2O + NADP + 2,5-Dioxopentanoate ⇌ 2 H+ + 2-Oxoglutarate + NADPH  (cytosol)
   Genes: NODE_1_1233389_1230780

2. Acetaldehyde:NAD+ oxidoreductase, EC 1.2.1.3, 1.1.1.70
   H2O + NAD + Acetaldehyde → 2 H+ + NADH + Acetate  (cytosol)
   Genes: NODE_1_1233389_1230780

3. 3-aminopropanal:NAD+ oxidoreductase, EC 1.2.1.3, 1.1.1.70
   2 H+ + NADH + beta-Alanine ⇌ H2O + NAD + 3-Aminopropanal  (cytosol)
   Genes: NODE_1_1233389_1230780

4. D-Glyceraldehyde:NAD+ oxidoreductase, EC 1.2.1.3, 1.1.1.70
   H2O + NAD + D-Glyceraldehyde → 2 H+ + NADH + Glycerate  (cytosol)
   Genes: NODE_1_1233389_1230780

5. 4-Aminobutyraldehyde:NAD+ oxidoreductase, EC 1.2.1.3, 1.1.1.70
   H2O + NADP + 4-Aminobutanal → 2 H+ + NADPH + GABA  (cytosol)
   Genes: NODE_1_1233389_1230780

6. 4-aminobutanal:NAD+ 1-oxidoreductase, EC 1.2.1.3, 1.1.1.70
   H2O + NAD + 4-Aminobutanal → 2 H+ + NADH + GABA  (cytosol)
   Genes: NODE_1_1233389_1230780

7. Indole-3-acetaldehyde:NAD+ oxidoreductase, EC 1.2.1.3, 1.1.1.70
   H2O + NAD + Indoleacetaldehyde ⇌ 2 H+ + NADH + Indoleacetate  (cytosol)
   Genes: NODE_1_1233389_1230780

8. 2-Propyn-1-al:NAD+ oxidoreductase, EC 1.2.1.3, 1.1.1.70
   H2O + NAD + 2-Propyn-1-al ⇌ 2 H+ + NADH + Propynoate  (cytosol)
   Genes: NODE_1_1233389_1230780

9. D-Glucuronolactone:NAD+ oxidoreductase, EC 1.2.1.3, 1.1.1.70
   2 H2O + NAD + Glucurone → 3 H+ + NADH + D-Glucarate  (cytosol)
   Genes: NODE_1_1233389_1230780

10. 4-Trimethylammoniobutanal:NAD+ 1-oxidoreductase, EC 1.2.1.3, 1.1.1.70
   H2O + NAD + 4-Trimethylammoniobutanal ⇌ 2 H+ + NADH + gamma-butyrobetaine  (cytosol)
   Genes: NODE_1_1233389_1230780

11. 3,4-Dihydroxyphenylacetaldehyde:NAD+ oxidoreductase, EC 1.2.1.3, 1.1.1.70
   H2O + NAD + Protocatechuatealdehyde ⇌ 2 H+ + NADH + Homoprotocatechuate  (cytosol)
   Genes: NODE_1_1233389_1230780

12. (S)-Methylmalonate semialdehyde:NAD+ oxidoreductase, EC 1.2.1.3, 1.1.1.70
   H2O + NAD + 3-Oxo-2-methylpropanoate ⇌ 2 H+ + NADH + Methylmalonate  (cytosol)
   Genes: NODE_1_1233389_1230780

13. Imidazole acetaldehyde:NAD+ oxidoreductase, EC 1.2.1.3, 1.1.1.70
   H2O + NAD + Imidazole acetaldehyde ⇌ 2 H+ + NADH + 4-Imidazoleacetate  (cytosol)
   Genes: NODE_1_1233389_1230780

14. 3alpha,7alpha-Dihydroxy-5beta-cholestan-26-al:NAD+ oxidoreductase, EC 1.2.1.3, 1.1.1.70
   H2O + NAD + 3alpha,7alpha-Dihydroxy-5beta-cholestan-26-al ⇌ 2 H+ + NADH + 3alpha,7alpha-Dihydroxy-5beta-cholestanate  (cytosol)
   Genes: NODE_1_1233389_1230780

15. 3,4-Dihydroxymandelaldehyde:NAD+ oxidoreductase, EC 1.2.1.3, 1.1.1.70
   H2O + NAD + 3,4-Dihydroxymandelaldehyde ⇌ 2 H+ + NADH + Dihydroxymandelic acid  (cytosol)
   Genes: NODE_1_1233389_1230780

16. 3-Methoxy-4-hydroxyphenylglycolaldehyde:NAD+ oxidoreductase, EC 1.2.1.3, 1.1.1.70
   H2O + NAD + 3-Methoxy-4-hydroxyphenylglycolaldehyde ⇌ 2 H+ + NADH + Vanillylmandelic acid  (cytosol)
   Genes: NODE_1_1233389_1230780

17. 5-Hydroxyindoleacetaldehyde:NAD+ oxidoreductase, EC 1.2.1.3, 1.1.1.70
   H2O + NAD + 5-Hydroxyindoleacetaldehyde ⇌ 2 H+ + NADH + 5-Hydroxyindoleacetate  (cytosol)
   Genes: NODE_1_1233389_1230780

18. N4-Acetylaminobutanal:NAD+ oxidoreductase, EC 1.2.1.3, 1.1.1.70
   H2O + NAD + N4-Acetylaminobutanal ⇌ 2 H+ + NADH + 4-Acetamidobutanoate  (cytosol)
   Genes: NODE_1_1233389_1230780

19. Chloroacetaldehyde:NAD+ oxidoreductase, EC 1.2.1.3, 1.1.1.70
   H2O + NAD + 2-Chloroethanal ⇌ 2 H+ + NADH + Chloroacetic acid  (cytosol)
   Genes: NODE_1_1233389_1230780

20. Aldehyde:NAD+ oxidoreductase, EC 1.2.1.3, 1.1.1.70
   H2O + NAD + Perillaldehyde ⇌ 2 H+ + NADH + Perillic acid  (cytosol)
   Genes: NODE_1_1233389_1230780

21. 1-octanal dehydrogenase (NAD+), EC 1.2.1.3, 1.1.1.70
   H2O + NAD + octanal ⇌ 2 H+ + NADH + octanoate  (cytosol)
   Genes: NODE_1_1233389_1230780

22. fatty aldehyde dehydrogenase, EC 1.2.1.3, 1.1.1.70
   H2O + NAD + 1-Octanal ⇌ 2 H+ + NADH + octanoate  (cytosol)
   Genes: NODE_1_1233389_1230780

23. aldehyde dehydrogenase, putative / antiquitin, putative, EC 1.2.1.3, 1.1.1.70
   H2O + NADP + Acetaldehyde → 2 H+ + NADPH + Acetate  (cytosol)
   Genes: NODE_1_1233389_1230780

24. 3-Butyn-1-al:NAD+ oxidoreductase, EC 1.2.1.3, 1.1.1.70
   H2O + NAD + 3-Butyn-1-al ⇌ 2 H+ + NADH + 3-Butynoate  (cytosol)
   Genes: NODE_1_1233389_1230780

25. ALDEHYDE DEHYDROGENASE, EC 1.2.1.3, 1.1.1.70
   H2O + NAD + 2-Oxopropanal → 2 H+ + Pyruvate + NADH  (cytosol)
   Genes: NODE_1_1233389_1230780

Subsystem: ceramide degradation by alpha-oxidation